D-Glutamine and D-glutamate metabolism in Lactiplantibacillus plantarum JDM1
Subsystem of Lactobacillus plantarum JDM1 (Tjmoutinho/Lactobacillus), a genome-scale metabolic model of Lactiplantibacillus plantarum JDM1. It holds 3 reactions and 3 genes.
The model file names no subsystems; reactions are grouped by the subsystem or pathway that their identifiers have in BiGG, VMH, KEGG or MetaCyc, so a group may be only a fragment of its pathway.

1. glutamate racemase, EC 5.1.1.3
   L-Glutamate <-> D-Glutamate  (cytosol)
   Genes: 644042_._3_._peg_._1910 or 644042_._3_._peg_._1838

2. UDP-N-acetylmuramoyl-L-alanine:D-glutamate ligase(ADP-forming), EC 6.3.2.9
   ATP + D-Glutamate + UDP-N-acetylmuramoyl-L-alanine -> ADP + Phosphate + H+ + UDP-N-acetylmuramoyl-L-alanyl-D-glutamate  (cytosol)
   Genes: 644042_._3_._peg_._1848

3. UDP-N-acetylmuramate:L-alanine ligase (ADP-forming), EC 6.3.2.8
   ATP + L-Alanine + UDP-MurNAc -> ADP + Phosphate + H+ + UDP-N-acetylmuramoyl-L-alanine  (cytosol)

Genes: 644042_._3_._peg_._1848, 644042_._3_._peg_._1910, 644042_._3_._peg_._1838